One subsystem of NT5051 (franciscozorrilla/melanie_screen_GEMs), a genome-scale metabolic model of an organism or community that the file does not name: 14 reactions and 9 genes.
The model file names no subsystems; reactions are grouped by the subsystem or pathway that their identifiers have in BiGG, VMH, KEGG or MetaCyc, so a group may be only a fragment of its pathway.

1. 2-dehydro-3-deoxy-phosphogluconate aldolase, EC 4.1.2.55
   2-Dehydro-3-deoxy-D-gluconate 6-phosphate -> Glyceraldehyde 3-phosphate + Pyruvate  (cytosol)
   Genes: NZ_JAHOKL010000015_1_30

2. Transaldolase, EC 2.2.1.2
   Glyceraldehyde 3-phosphate + Sedoheptulose 7-phosphate <-> D-Erythrose 4-phosphate + D-Fructose 6-phosphate  (cytosol)

3. Sedoheptulose 1,7-bisphosphate D-glyceraldehyde-3-phosphate-lyase, EC 4.1.2.13
   Sedoheptulose 1,7-bisphosphate <-> Dihydroxyacetone phosphate + D-Erythrose 4-phosphate  (cytosol)

4. Transketolase, EC 2.2.1.1
   D-Erythrose 4-phosphate + D-Xylulose 5-phosphate <-> D-Fructose 6-phosphate + Glyceraldehyde 3-phosphate  (cytosol)
   Genes: NZ_JAHOKL010000001_1_224

5. Transketolase, EC 2.2.1.1
   Alpha-D-Ribose 5-phosphate + D-Xylulose 5-phosphate <-> Glyceraldehyde 3-phosphate + Sedoheptulose 7-phosphate  (cytosol)
   Genes: NZ_JAHOKL010000001_1_224

6. Phosphofructokinase (s7p), EC 2.7.1.11
   ATP + Sedoheptulose 7-phosphate -> ADP + H+ + Sedoheptulose 1,7-bisphosphate  (cytosol)
   Genes: NZ_JAHOKL010000002_1_341

7. Sedoheptulose-bisphosphatase, EC 3.1.3.37
   H2O + Sedoheptulose 1,7-bisphosphate -> Phosphate + Sedoheptulose 7-phosphate  (cytosol)

8. Glucose 6-phosphate dehydrogenase, EC 1.1.1.49
   D-Glucose 6-phosphate + NADP+ <-> 6-phospho-D-glucono-1,5-lactone + H+ + NADPH  (cytosol)
   Genes: NZ_JAHOKL010000004_1_30

9. 6-phosphogluconolactonase, EC 3.1.1.31
   6-phospho-D-glucono-1,5-lactone + H2O -> 6-Phospho-D-gluconate + H+  (cytosol)
   Genes: NZ_JAHOKL010000004_1_29

10. Phosphogluconate dehydrogenase, EC 1.1.1.44
   6-Phospho-D-gluconate + NADP+ -> CO2 + NADPH + D-Ribulose 5-phosphate  (cytosol)
   Genes: NZ_JAHOKL010000004_1_31

11. Ribulose 5-phosphate 3-epimerase, EC 5.1.3.1
   D-Ribulose 5-phosphate <-> D-Xylulose 5-phosphate  (cytosol)
   Genes: NZ_JAHOKL010000006_1_56

12. Ribose-5-phosphate isomerase, EC 5.3.1.6
   Alpha-D-Ribose 5-phosphate <-> D-Ribulose 5-phosphate  (cytosol)
   Genes: NZ_JAHOKL010000001_1_225

13. Glucose 6 phosphate isomerase, EC 5.3.1.9
   D-Glucose 6-phosphate <-> Beta D glucose 6 phosphate  (cytosol)
   Genes: NZ_JAHOKL010000006_1_120

14. Beta-D-Glucose-6-phosphate NADP+ 1-oxoreductase, EC 1.1.1.49
   NADP+ + Beta D glucose 6 phosphate -> 6-phospho-D-glucono-1,5-lactone + H+ + NADPH  (cytosol)
   Genes: NZ_JAHOKL010000004_1_30

Genes: NZ_JAHOKL010000015_1_30, NZ_JAHOKL010000004_1_30, NZ_JAHOKL010000006_1_120, NZ_JAHOKL010000004_1_31, NZ_JAHOKL010000002_1_341, NZ_JAHOKL010000004_1_29, NZ_JAHOKL010000006_1_56, NZ_JAHOKL010000001_1_225, NZ_JAHOKL010000001_1_224

Subsystem: Pentose phosphate pathway